Pathway: Metabolic pathways - Rhizobium brockwellii (part 5 of 9)
KEGG pathway rbw01100
Organism: Rhizobium brockwellii (Prokaryotes > Bacteria > Alphaproteobacteria > Rhizobium)
Genes are placed on KEGG's reference pathway by orthology. The organism may not use every step.

## Purine degradation, xanthine => urea (module M00546, partly present)
Step 1: Xanthine <=> Urate. Reaction R02103 (RLCC275e_09645, RLCC275e_24745, RLCC275e_24750, xdhA, xdhB, paoA), as in step 7 of module M00958.
Step 2: Urate <=> 5-Hydroxyisourate. Urate + NADH + H+ + Oxygen <=> 5-Hydroxyisourate + NAD+ + H2O (R09514, EC 1.14.13.113). Catalysed by FAD-dependent urate hydroxylase: RLCC275e_03240, RLCC275e_28970.
Step 3: 5-Hydroxyisourate <=> 5-Hydroxy-2-oxo-4-ureido-2,5-dihydro-1H-imidazole-5-carboxylate. 5-Hydroxyisourate + H2O <=> 5-Hydroxy-2-oxo-4-ureido-2,5-dihydro-1H-imidazole-5-carboxylate (R06601, EC 3.5.2.17). Catalysed by 5-hydroxyisourate hydrolase: uraH (RLCC275e_16280).
Step 4: 5-Hydroxy-2-oxo-4-ureido-2,5-dihydro-1H-imidazole-5-carboxylate <=> (S)-Allantoin. Reaction R06604. No gene is listed for this step.
Step 5: (S)-Allantoin <=> Allantoate. (S)-Allantoin + H2O <=> Allantoate (R02425, EC 3.5.2.5). Catalysed by allantoinase: RLCC275e_23745; allantoinase: puuE (RLCC275e_16300).
Step 6: Allantoate <=> Urea. Reaction R02422. No gene is listed for this step.

## Proline metabolism (module M00972, partly present)
Step 1: L-Ornithine <=> L-Glutamate 5-semialdehyde. L-Ornithine + 2-Oxoglutarate <=> L-Glutamate 5-semialdehyde + L-Glutamate (R00667, EC 2.6.1.13). Catalysed by ornithine--oxo-acid transaminase: RLCC275e_20120.
Step 2: L-Glutamate 5-semialdehyde <=> (S)-1-Pyrroline-5-carboxylate. L-Glutamate 5-semialdehyde <=> (S)-1-Pyrroline-5-carboxylate + H2O (R03314). Non-enzymatic.
Step 3: (S)-1-Pyrroline-5-carboxylate <=> L-Proline. L-Proline + NAD+ <=> (S)-1-Pyrroline-5-carboxylate + NADH + H+ (R01248, EC 1.5.1.2). Catalysed by pyrroline-5-carboxylate reductase: RLCC275e_15620, RLCC275e_25375. Alternatively: Reaction R01251 (RLCC275e_15620, RLCC275e_25375), as in step 4 of module M00015.
Step 4: L-Proline <=> (S)-1-Pyrroline-5-carboxylate. Reaction R01253 (putA), as in step 1 of module M00970.

## GDP-D-Rha4N biosynthesis, Fru-6P => GDP-D-Rha4N (module M01006, partly present)
Step 1: D-Fructose 6-phosphate <=> D-Mannose 6-phosphate. Reaction R00772. No gene is listed for this step.
Step 2: D-Mannose 6-phosphate <=> D-Mannose 1-phosphate (R01818, EC 5.4.2.8). Catalysed by phosphomannomutase: RLCC275e_16720.
Step 3: D-Mannose 1-phosphate <=> GDP-mannose. GTP + D-Mannose 1-phosphate <=> Diphosphate + GDP-mannose (R00885, EC 2.7.7.13). Catalysed by mannose-1-phosphate guanylyltransferase: RLCC275e_16725.
Step 4: GDP-mannose <=> GDP-4-dehydro-6-deoxy-D-mannose. Reaction R00888 (gmd), as in step 1 of module M01018.
Step 5: GDP-4-dehydro-6-deoxy-D-mannose <=> GDP-4-amino-4,6-dideoxy-alpha-D-mannose. GDP-4-amino-4,6-dideoxy-alpha-D-mannose + 2-Oxoglutarate <=> GDP-4-dehydro-6-deoxy-D-mannose + L-Glutamate (R10460, EC 2.6.1.102). Catalysed by perosamine synthetase: RLCC275e_02210.

## GABA (gamma-Aminobutyrate) shunt (module M00027, partly present)
Step 1: L-Glutamate <=> 4-Aminobutanoate. Reaction R00261. No gene is listed for this step.
Step 2: 4-Aminobutanoate <=> Succinate semialdehyde. 4-Aminobutanoate + 2-Oxoglutarate <=> Succinate semialdehyde + L-Glutamate (R01648, EC 2.6.1.19). Catalysed by 4-aminobutyrate aminotransferase: RLCC275e_22400.
Step 3: Succinate semialdehyde <=> Succinate. Succinate semialdehyde + NAD+ + H2O <=> Succinate + NADH + H+ (R00713, EC 1.2.1.16). Catalysed by succinate-semialdehyde dehydrogenase / glutarate-semialdehyde dehydrogenase: RLCC275e_22395, RLCC275e_25420, RLCC275e_26065, gabD (RLCC275e_26635), RLCC275e_27010, RLCC275e_27640, RLCC275e_31990. Alternatively: Succinate semialdehyde + NADP+ + H2O <=> Succinate + NADPH + H+ (R00714, EC 1.2.1.16, 1.2.1.79). Catalysed by succinate-semialdehyde dehydrogenase / glutarate-semialdehyde dehydrogenase: RLCC275e_22395, RLCC275e_25420, RLCC275e_26065, gabD, RLCC275e_27010, RLCC275e_27640, RLCC275e_31990.

## Methionine degradation (module M00035, partly present)
Step 1: L-Methionine <=> S-Adenosyl-L-methionine. Orthophosphate + Diphosphate + S-Adenosyl-L-methionine <=> ATP + L-Methionine + H2O (R00177, EC 2.5.1.6). Catalysed by S-adenosylmethionine synthetase: RLCC275e_00075.
Step 2: S-Adenosyl-L-methionine <=> S-Adenosyl-L-homocysteine. S-Adenosyl-L-methionine + DNA cytosine <=> S-Adenosyl-L-homocysteine + 5-Methylcytosine in DNA (R04858, EC 2.1.1.37). Catalysed by DNA (cytosine-5)-methyltransferase 1: RLCC275e_03555.
Step 3: S-Adenosyl-L-homocysteine <=> L-Homocysteine. S-Adenosyl-L-homocysteine + H2O <=> Adenosine + L-Homocysteine (R00192, EC 3.13.2.1). Catalysed by adenosylhomocysteinase: RLCC275e_02340, RLCC275e_22040.
Step 4: L-Serine + L-Homocysteine <=> L-Cystathionine. Reaction R01290. No gene is listed for this step.

## GABA biosynthesis, prokaryotes, putrescine => GABA (module M00136, partly present)
Step 1: Putrescine <=> gamma-L-Glutamylputrescine. Reaction R07414. No gene is listed for this step.
Step 2: gamma-L-Glutamylputrescine <=> gamma-Glutamyl-gamma-aminobutyraldehyde. gamma-L-Glutamylputrescine + H2O + Oxygen <=> gamma-Glutamyl-gamma-aminobutyraldehyde + Ammonia + Hydrogen peroxide (R07415, EC 1.4.3.-). Catalysed by gamma-glutamylputrescine oxidase: RLCC275e_01880.
Step 3: gamma-Glutamyl-gamma-aminobutyraldehyde <=> 4-(L-gamma-Glutamylamino)butanoate. gamma-Glutamyl-gamma-aminobutyraldehyde + NAD+ + H2O <=> 4-(L-gamma-Glutamylamino)butanoate + NADH + H+ (R07417, EC 1.2.1.99). Catalysed by 4-(gamma-glutamylamino)butanal dehydrogenase: RLCC275e_26700. Alternatively: gamma-Glutamyl-gamma-aminobutyraldehyde + NADP+ + H2O <=> 4-(L-gamma-Glutamylamino)butanoate + NADPH + H+ (R07418, EC 1.2.1.99). Catalysed by 4-(gamma-glutamylamino)butanal dehydrogenase: RLCC275e_26700.
Step 4: 4-(L-gamma-Glutamylamino)butanoate <=> 4-Aminobutanoate. Reaction R07419. No gene is listed for this step.

## CMP-KDO biosynthesis, ribulose-5P => CMP-KDO (module M00063, partly present)
Step 1: D-Ribulose 5-phosphate <=> D-Arabinose 5-phosphate. D-Arabinose 5-phosphate <=> D-Ribulose 5-phosphate (R01530, EC 5.3.1.13). Catalysed by arabinose-5-phosphate isomerase: RLCC275e_18470.
Step 2: D-Arabinose 5-phosphate <=> 3-Deoxy-D-manno-octulosonate 8-phosphate. 3-Deoxy-D-manno-octulosonate 8-phosphate + Orthophosphate <=> Phosphoenolpyruvate + D-Arabinose 5-phosphate + H2O (R03254, EC 2.5.1.55). Catalysed by 2-dehydro-3-deoxyphosphooctonate aldolase (KDO 8-P synthase): kdsA (RLCC275e_09190).
Step 3: 3-Deoxy-D-manno-octulosonate 8-phosphate <=> 3-Deoxy-D-manno-octulosonate. Reaction R03350. No gene is listed for this step.
Step 4: 3-Deoxy-D-manno-octulosonate <=> CMP-3-deoxy-D-manno-octulosonate. CTP + 3-Deoxy-D-manno-octulosonate <=> Diphosphate + CMP-3-deoxy-D-manno-octulosonate (R03351, EC 2.7.7.38). Catalysed by 3-deoxy-manno-octulosonate cytidylyltransferase (CMP-KDO synthetase): RLCC275e_22635.

## Isoleucine biosynthesis, pyruvate => 2-oxobutanoate (module M00535, partly present)
Step 1: Pyruvate <=> (R)-2-Methylmalate. Reaction R07399. No gene is listed for this step.
Step 2: (R)-2-Methylmalate <=> 2-Methylmaleate. (R)-2-Methylmalate <=> 2-Methylmaleate + H2O (R03896, EC 4.2.1.35). Catalysed by 3-isopropylmalate/(R)-2-methylmalate dehydratase large subunit: leuC; 3-isopropylmalate/(R)-2-methylmalate dehydratase small subunit: leuD.
Step 3: 2-Methylmaleate <=> D-erythro-3-Methylmalate. 2-Methylmaleate + H2O <=> D-erythro-3-Methylmalate (R03898, EC 4.2.1.35). Catalysed by 3-isopropylmalate/(R)-2-methylmalate dehydratase large subunit: leuC; 3-isopropylmalate/(R)-2-methylmalate dehydratase small subunit: leuD.
Step 4: D-erythro-3-Methylmalate <=> 2-Oxobutanoate. 2-Oxobutanoate + CO2 + NADH + H+ <=> D-erythro-3-Methylmalate + NAD+ (R00994, EC 1.1.1.85). Catalysed by 3-isopropylmalate dehydrogenase: leuB.

## Ketone body biosynthesis, acetyl-CoA => acetoacetate/3-hydroxybutyrate/acetone (module M00088, partly present)
Step 1: Acetyl-CoA <=> Acetoacetyl-CoA. Reaction R00238 (RLCC275e_01070, RLCC275e_21330, RLCC275e_25115, RLCC275e_32205), as in step 28 of module M00087.
Step 2: Acetoacetyl-CoA + Acetyl-CoA <=> (S)-3-Hydroxy-3-methylglutaryl-CoA. Reaction R01978. No gene is listed for this step.
Step 3: (S)-3-Hydroxy-3-methylglutaryl-CoA <=> Acetoacetate + Acetyl-CoA. Reaction R01360. No gene is listed for this step.
Step 4: Acetoacetate <=> (R)-3-Hydroxybutanoate. (R)-3-Hydroxybutanoate + NAD+ <=> Acetoacetate + NADH + H+ (R01361, EC 1.1.1.30). Catalysed by 3-hydroxybutyrate dehydrogenase: RLCC275e_16205, RLCC275e_31245.
Step 5: From the product of step 3: Acetoacetate <=> Acetone. Acetoacetate <=> Acetone + CO2 (R01366, EC 4.1.1.4). Catalysed by acetoacetate decarboxylase: RLCC275e_31250.

## UDP-MurNAc biosynthesis, anhMurNAc => UDP-MurNAc (module M00996, partly present)
Step 1: 1,6-Anhydro-N-acetyl-beta-muramate <=> N-Acetylmuramic acid 6-phosphate. ATP + 1,6-Anhydro-N-acetyl-beta-muramate + H2O <=> ADP + N-Acetylmuramic acid 6-phosphate (R12755, EC 2.7.1.170). Catalysed by anhydro-N-acetylmuramic acid kinase: RLCC275e_10830.
Step 2: N-Acetylmuramic acid 6-phosphate <=> N-Acetylmuramate. Reaction R11785. No gene is listed for this step.
Step 3: N-Acetylmuramate <=> N-Acetylmuramic acid alpha-1-phosphate. N-Acetylmuramate + ATP <=> N-Acetylmuramic acid alpha-1-phosphate + ADP (R11024, EC 2.7.1.221). Catalysed by N-acetylmuramate 1-kinase: tsaE (RLCC275e_22030).
Step 4: N-Acetylmuramic acid alpha-1-phosphate <=> UDP-N-acetylmuramate. N-Acetylmuramic acid alpha-1-phosphate + UTP <=> UDP-N-acetylmuramate + Diphosphate (R11025, EC 2.7.7.99). Catalysed by N-acetyl-alpha-D-muramate 1-phosphate uridylyltransferase: RLCC275e_22025.

## C10-C20 isoprenoid biosynthesis, bacteria (module M00364, partly present)
Step 1: Dimethylallyl diphosphate + Isopentenyl diphosphate <=> Geranyl diphosphate. Dimethylallyl diphosphate + Isopentenyl diphosphate <=> Diphosphate + Geranyl diphosphate (R01658, EC 2.5.1.1). Catalysed by farnesyl diphosphate synthase: RLCC275e_21365.
Step 2: Geranyl diphosphate + Isopentenyl diphosphate <=> trans,trans-Farnesyl diphosphate. Geranyl diphosphate + Isopentenyl diphosphate <=> Diphosphate + trans,trans-Farnesyl diphosphate (R02003, EC 2.5.1.10). Catalysed by farnesyl diphosphate synthase: RLCC275e_21365.
Step 3: trans,trans-Farnesyl diphosphate + Isopentenyl diphosphate <=> Geranylgeranyl diphosphate. Reaction R02061. No gene is listed for this step.

## GABA biosynthesis, eukaryotes, putrescine => GABA (module M00135, partly present)
Step 1: Putrescine <=> N-Acetylputrescine. Reaction R01156. No gene is listed for this step.
Step 2: N-Acetylputrescine <=> N4-Acetylaminobutanal. N-Acetylputrescine + H2O + Oxygen <=> N4-Acetylaminobutanal + Ammonia + Hydrogen peroxide (R04025, EC 1.4.3.4). Catalysed by monoamine oxidase: RLCC275e_24185, RLCC275e_30110.
Step 3: N4-Acetylaminobutanal <=> 4-Acetamidobutanoate. N4-Acetylaminobutanal + NAD+ + H2O <=> 4-Acetamidobutanoate + NADH + H+ (R05050, EC 1.2.1.3). Catalysed by aldehyde dehydrogenase (NAD+): RLCC275e_11660, RLCC275e_26030, RLCC275e_27650.
Step 4: 4-Acetamidobutanoate <=> 4-Aminobutanoate. Reaction R01987. No gene is listed for this step.

## Galactose degradation, Leloir pathway, galactose => alpha-D-glucose-1P (module M00632, partly present)
Step 1: D-Galactose <=> alpha-D-Galactose (R10619, EC 5.1.3.3). Catalysed by aldose 1-epimerase: RLCC275e_19275, RLCC275e_21240.
Step 2: alpha-D-Galactose <=> alpha-D-Galactose 1-phosphate. Reaction R01092. No gene is listed for this step.
Step 3: alpha-D-Galactose 1-phosphate + UDP-glucose <=> UDP-alpha-D-galactose + D-Glucose 1-phosphate. Reaction R00955. No gene is listed for this step.
Step 4: UDP-alpha-D-galactose <=> UDP-glucose. UDP-glucose <=> UDP-alpha-D-galactose (R00291, EC 5.1.3.2). Catalysed by UDP-glucose 4-epimerase: galE (RLCC275e_01130), RLCC275e_18065, galE (RLCC275e_21515), RLCC275e_31365, RLCC275e_32020.

## Hydroxyproline degradation, trans-4-hydroxy-L-proline => 2-oxoglutarate (module M00948, partly present)
Step 1: Hydroxyproline <=> cis-4-Hydroxy-D-proline. Reaction R03296. No gene is listed for this step.
Step 2: cis-4-Hydroxy-D-proline <=> 1-Pyrroline-4-hydroxy-2-carboxylate. Reaction R11428. No gene is listed for this step.
Step 3: 1-Pyrroline-4-hydroxy-2-carboxylate <=> 2,5-Dioxopentanoate. 1-Pyrroline-4-hydroxy-2-carboxylate + H2O <=> 2,5-Dioxopentanoate + Ammonia (R02280, EC 3.5.4.22). Catalysed by 1-pyrroline-4-hydroxy-2-carboxylate deaminase: RLCC275e_32115.
Step 4: 2,5-Dioxopentanoate <=> 2-Oxoglutarate. 2,5-Dioxopentanoate + NADP+ + H2O <=> 2-Oxoglutarate + NADPH + H+ (R00264, EC 1.2.1.26, 1.2.1.3). Catalysed by aldehyde dehydrogenase (NAD+): RLCC275e_11660, RLCC275e_26030, RLCC275e_27650; 2,5-dioxopentanoate dehydrogenase: RLCC275e_09380, RLCC275e_24420.

## Aerobactin biosynthesis, lysine => aerobactin (module M00918, partly present)
Step 1: L-Lysine <=> N6-Hydroxy-L-lysine. L-Lysine + Oxygen + NADPH + H+ <=> N6-Hydroxy-L-lysine + NADP+ + H2O (R00448, EC 1.14.13.59). Catalysed by lysine N6-hydroxylase: RLCC275e_24815.
Step 2: N6-Hydroxy-L-lysine <=> N6-Acetyl-N6-hydroxy-L-lysine. Acetyl-CoA + N6-Hydroxy-L-lysine <=> CoA + N6-Acetyl-N6-hydroxy-L-lysine (R03168, EC 2.3.1.102). Catalysed by acetyl CoA:N6-hydroxylysine acetyl transferase: RLCC275e_24830.
Step 3: N6-Acetyl-N6-hydroxy-L-lysine + Citrate <=> N2-Citryl-N6-acetyl-N6-hydroxy-L-lysine. Reaction R10090. No gene is listed for this step.
Step 4: N2-Citryl-N6-acetyl-N6-hydroxy-L-lysine <=> Aerobactin. Reaction R10091. No gene is listed for this step.

## GDP-DDmanHep biosynthesis, sedoheptulose-7P => GDP-DDmanHep (module M01028, partly present)
Step 1: Sedoheptulose 7-phosphate <=> D-glycero-alpha-D-manno-Heptose 7-phosphate (R09769, EC 5.3.1.28). Catalysed by D-sedoheptulose 7-phosphate isomerase: RLCC275e_32040.
Step 2: D-glycero-alpha-D-manno-Heptose 7-phosphate <=> D-glycero-alpha-D-manno-Heptose 1,7-bisphosphate. D-glycero-alpha-D-manno-Heptose 7-phosphate + ATP <=> D-glycero-alpha-D-manno-Heptose 1,7-bisphosphate + ADP (R09770, EC 2.7.1.168). Catalysed by D-glycero-alpha-D-manno-heptose-7-phosphate kinase: RLCC275e_32010.
Step 3: D-glycero-alpha-D-manno-Heptose 1,7-bisphosphate <=> D-glycero-alpha-D-manno-Heptose 1-phosphate. Reaction R09771. No gene is listed for this step.
Step 4: D-glycero-alpha-D-manno-Heptose 1-phosphate <=> GDP-D-glycero-alpha-D-manno-heptose. Reaction R09772. No gene is listed for this step.

## UDP-QuiNAc biosynthesis, UDP-GlcNAc => UDP-QuiNAc (module M01009, partly present)
Step 1: UDP-N-acetyl-alpha-D-glucosamine <=> UDP-2-acetamido-4-dehydro-2,6-dideoxyglucose. Reaction R10266. No gene is listed for this step.
Step 2: UDP-2-acetamido-4-dehydro-2,6-dideoxyglucose <=> UDP-2-acetamido-2,6-dideoxy-alpha-D-glucose. UDP-2-acetamido-4-dehydro-2,6-dideoxyglucose + NADPH + H+ <=> UDP-2-acetamido-2,6-dideoxy-alpha-D-glucose + NADP+ (R12556, EC 1.1.1.426). Catalysed by UDP-N-acetyl-alpha-D-quinovosamine dehydrogenase: RLCC275e_14395. Alternatively: UDP-2-acetamido-4-dehydro-2,6-dideoxyglucose + NADH + H+ <=> UDP-2-acetamido-2,6-dideoxy-alpha-D-glucose + NAD+ (R12760, EC 1.1.1.426). Catalysed by UDP-N-acetyl-alpha-D-quinovosamine dehydrogenase: RLCC275e_14395.

## Further reactions
* 3-Hydroxypropionyl-CoA <=> Propenoyl-CoA. 3-Hydroxypropionyl-CoA <=> Propenoyl-CoA + H2O (R03045, EC 4.2.1.17). Catalysed by enoyl-CoA hydratase: RLCC275e_23770; 3-hydroxyacyl-CoA dehydrogenase / enoyl-CoA hydratase / 3-hydroxybutyryl-CoA epimerase: RLCC275e_01080.
* Catechol <=> 2-Hydroxymuconate semialdehyde. Catechol + Oxygen <=> 2-Hydroxymuconate semialdehyde (R00816, EC 1.13.11.2). Catalysed by catechol 2,3-dioxygenase: RLCC275e_05050, RLCC275e_25520.
* 2-Hydroxymuconate <=> gamma-Oxalocrotonate (R03966, EC 5.3.2.6). Catalysed by 4-oxalocrotonate tautomerase: RLCC275e_30380, RLCC275e_31280.
* 4-Methylcatechol <=> 2-Hydroxy-5-methyl-cis,cis-muconic semialdehyde. 4-Methylcatechol + Oxygen <=> 2-Hydroxy-5-methyl-cis,cis-muconic semialdehyde (R05295, EC 1.13.11.2). Catalysed by catechol 2,3-dioxygenase: RLCC275e_05050, RLCC275e_25520.
* 2-Hydroxy-5-methyl-cis,cis-muconate <=> 2-Oxo-5-methyl-cis-muconate (R05389, EC 5.3.2.6). Catalysed by 4-oxalocrotonate tautomerase: RLCC275e_30380, RLCC275e_31280.
* Pyruvate <=> Oxaloacetate. ATP + Pyruvate + HCO3- <=> ADP + Orthophosphate + Oxaloacetate (R00344, EC 6.4.1.1). Catalysed by pyruvate carboxylase: pyc (RLCC275e_21415).
* Acetoacetyl-CoA <=> (R)-3-Hydroxybutanoyl-CoA. (R)-3-Hydroxybutanoyl-CoA + NADP+ <=> Acetoacetyl-CoA + NADPH + H+ (R01977, EC 1.1.1.36). Catalysed by acetoacetyl-CoA reductase: RLCC275e_21325.
* (2S)-Ethylmalonyl-CoA <=> (2R)-Ethylmalonyl-CoA (R09979, EC 5.1.99.1). Catalysed by methylmalonyl-CoA/ethylmalonyl-CoA epimerase: mce.
* 2-Oxoglutarate <=> L-Glutamate. L-Glutamate + NADP+ + H2O <=> 2-Oxoglutarate + Ammonia + NADPH + H+ (R00248, EC 1.4.1.13). Catalysed by glutamate synthase (NADPH) large chain: gltB (RLCC275e_18505); glutamate synthase (NADPH) small chain: RLCC275e_18500.
* 5'-Methylthioadenosine <=> 5-Methylthio-D-ribose. 5'-Methylthioadenosine + H2O <=> Adenine + 5-Methylthio-D-ribose (R01401, EC 3.2.2.9). Catalysed by adenosylhomocysteine nucleosidase: RLCC275e_23440.
* 5'-Methylthioadenosine <=> S-Methyl-5-thio-D-ribose 1-phosphate. 5'-Methylthioadenosine + Orthophosphate <=> Adenine + S-Methyl-5-thio-D-ribose 1-phosphate (R01402, EC 2.4.2.28). Catalysed by purine-nucleoside/S-methyl-5'-thioadenosine phosphorylase / adenosine deaminase: pgeF.
* 4-Methylthio-2-oxobutanoic acid <=> L-Methionine. 4-Methylthio-2-oxobutanoic acid + L-Glutamate <=> L-Methionine + 2-Oxoglutarate (R07396, EC 2.6.1.57). Catalysed by aromatic-amino-acid transaminase: RLCC275e_20545.
* Geranylgeranyl diphosphate <=> Prephytoene diphosphate. 2 Geranylgeranyl diphosphate <=> Diphosphate + Prephytoene diphosphate (R02065, EC 2.5.1.32). Catalysed by 15-cis-phytoene synthase: RLCC275e_08370.
* Prephytoene diphosphate <=> 15-cis-Phytoene. Prephytoene diphosphate <=> Diphosphate + 15-cis-Phytoene (R04218, EC 2.5.1.32). Catalysed by 15-cis-phytoene synthase: RLCC275e_08370.
* trans-Anhydromevalonate 5-phosphate <=> Isopentenyl phosphate. trans-Anhydromevalonate 5-phosphate <=> Isopentenyl phosphate + CO2 (R12895, EC 4.1.1.126). Catalysed by flavin prenyltransferase: RLCC275e_20500.
* (5S,6S)-6-Amino-5-hydroxycyclohexa-1,3-diene-1-carboxylate <=> (1R,6S)-6-Amino-5-oxocyclohex-2-ene-1-carboxylate (R09707, EC 5.3.3.17). Catalysed by trans-2,3-dihydro-3-hydroxyanthranilate isomerase: RLCC275e_13795, RLCC275e_18125.
* 5-Oxopentanoate <=> Glutarate. 5-Oxopentanoate + NAD+ + H2O <=> Glutarate + NADH + H+ (R02401, EC 1.2.1.20). Catalysed by succinate-semialdehyde dehydrogenase / glutarate-semialdehyde dehydrogenase: RLCC275e_22395, RLCC275e_25420, RLCC275e_26065, gabD, RLCC275e_27010, RLCC275e_27640, RLCC275e_31990.
* Glutarate <=> Glutaryl-CoA. Glutarate + Succinyl-CoA <=> Glutaryl-CoA + Succinate (R13035, EC 2.8.3.-). Catalysed by glutaryl-CoA transferase: RLCC275e_14565.
* Glutaryl-CoA <=> Crotonoyl-CoA. Glutaryl-CoA + Electron-transferring flavoprotein <=> Crotonoyl-CoA + Reduced electron-transferring flavoprotein + CO2 (R02488, EC 1.3.8.6). Catalysed by glutaryl-CoA dehydrogenase: RLCC275e_29360.
* D-Lysine <=> 6-Amino-2-oxohexanoate (R13034). Catalysed by D-lysine oxidase: RLCC275e_02090.
* L-Pipecolate <=> (S)-2,3,4,5-Tetrahydropyridine-2-carboxylate. (S)-2,3,4,5-Tetrahydropyridine-2-carboxylate <=> L-Pipecolate (R08414). Catalysed by L-pipecolate oxidase: RLCC275e_21145.
* L-2-Aminoadipate 6-semialdehyde <=> L-2-Aminoadipate (R13037). Catalysed by L-aminoadipate-semialdehyde dehydrogenase: RLCC275e_21140.
* 2-Oxoadipate <=> (R)-2-Hydroxyglutarate. 2-Oxoadipate + Oxygen <=> (R)-2-Hydroxyglutarate + CO2 (R13011, EC 1.13.11.93). Catalysed by 2-oxoadipate dioxygenase/decarboxylase: RLCC275e_21150.
* (R)-2-Hydroxyglutarate <=> 2-Oxoglutarate (R13036, EC 1.1.-.-). Catalysed by (R)-2-hydroxyglutarate dehydrogenase: RLCC275e_27700.
* Hydroxypyruvate <=> D-Glycerate. D-Glycerate + NAD+ <=> Hydroxypyruvate + NADH + H+ (R01388, EC 1.1.1.26, 1.1.1.81). Catalysed by glyoxylate reductase: RLCC275e_22660; glyoxylate/hydroxypyruvate reductase: RLCC275e_22870, RLCC275e_25460, RLCC275e_25535, RLCC275e_27660.
* D-Glycerate <=> 2-Phospho-D-glycerate. D-Glycerate + ATP <=> 2-Phospho-D-glycerate + ADP (R08572, EC 2.7.1.165). Catalysed by glycerate 2-kinase: RLCC275e_08110.
* 2-Phosphoglycolate <=> Glycolate. 2-Phosphoglycolate + H2O <=> Glycolate + Orthophosphate (R01334, EC 3.1.3.18). Catalysed by phosphoglycolate phosphatase: RLCC275e_02565, RLCC275e_10680, RLCC275e_11425.
* Glycolate + Oxygen <=> Glyoxylate + Hydrogen peroxide (R00475, EC 1.1.3.15). Catalysed by glycolate dehydrogenase FAD-linked subunit: RLCC275e_02360; glycolate dehydrogenase FAD-binding subunit: glcE (RLCC275e_02365); glycolate dehydrogenase iron-sulfur subunit: glcF (RLCC275e_02370).
* Hydroxypyruvate <=> D-Glycerate. D-Glycerate + NADP+ <=> Hydroxypyruvate + NADPH + H+ (R01392, EC 1.1.1.79, 1.1.1.81). Catalysed by glyoxylate/hydroxypyruvate reductase: RLCC275e_22870, RLCC275e_25460, RLCC275e_25535, RLCC275e_27660.
* 4-Amino-5-hydroxymethyl-2-methylpyrimidine diphosphate + 2-(2-Carboxy-4-methylthiazol-5-yl)ethyl phosphate <=> Thiamin monophosphate. 4-Amino-5-hydroxymethyl-2-methylpyrimidine diphosphate + 2-(2-Carboxy-4-methylthiazol-5-yl)ethyl phosphate <=> Thiamin monophosphate + Diphosphate + CO2 (R10712, EC 2.5.1.3). Catalysed by thiamine-phosphate pyrophosphorylase: RLCC275e_18265, thiE.
* Demethylmenaquinol <=> Menaquinol. Demethylmenaquinol + S-Adenosyl-L-methionine <=> Menaquinol + S-Adenosyl-L-homocysteine (R09736, EC 2.1.1.163). Catalysed by demethylmenaquinone methyltransferase / 2-methoxy-6-polyprenyl-1,4-benzoquinol methylase: ubiE.
* Xylitol <=> D-Xylulose. Xylitol + NAD+ <=> D-Xylulose + NADH + H+ (R01896, EC 1.1.1.9). Catalysed by D-xylulose reductase: RLCC275e_29340.
* D-Xylulose <=> D-Xylulose 5-phosphate. ATP + D-Xylulose <=> ADP + D-Xylulose 5-phosphate (R01639, EC 2.7.1.17). Catalysed by xylulokinase: xylB (RLCC275e_18995).
* trans-Cinnamate <=> cis-3-(3-Carboxyethenyl)-3,5-cyclohexadiene-1,2-diol. trans-Cinnamate + Oxygen + NADH + H+ <=> cis-3-(3-Carboxyethenyl)-3,5-cyclohexadiene-1,2-diol + NAD+ (R06783, EC 1.14.12.19). Catalysed by 3-phenylpropionate/trans-cinnamate dioxygenase ferredoxin reductase component: RLCC275e_05755, RLCC275e_30560; 3-phenylpropionate/trans-cinnamate dioxygenase ferredoxin component: RLCC275e_30565.
* trans-3-Hydroxycinnamate <=> trans-2,3-Dihydroxycinnamate. trans-3-Hydroxycinnamate + Oxygen + NADH + H+ <=> trans-2,3-Dihydroxycinnamate + H2O + NAD+ (R06787, EC 1.14.13.127). Catalysed by 3-(3-hydroxy-phenyl)propionate hydroxylase: RLCC275e_25585.
* 4-Methylbenzyl alcohol <=> p-Tolualdehyde. 4-Methylbenzyl alcohol + NAD+ <=> p-Tolualdehyde + NADH + H+ (R05282, EC 1.1.1.90). Catalysed by aryl-alcohol dehydrogenase: RLCC275e_27155.
* 2-Methylbenzyl alcohol <=> 2-Methylbenzaldehyde. 2-Methylbenzyl alcohol + NAD+ <=> 2-Methylbenzaldehyde + NADH + H+ (R05348, EC 1.1.1.90). Catalysed by aryl-alcohol dehydrogenase: RLCC275e_27155.
* 3-Methylbenzyl alcohol <=> 3-Methylbenzaldehyde. 3-Methylbenzyl alcohol + NAD+ <=> 3-Methylbenzaldehyde + NADH + H+ (R05347, EC 1.1.1.90). Catalysed by aryl-alcohol dehydrogenase: RLCC275e_27155.
* 5-Carboxy-2-pentenoyl-CoA <=> (3S)-3-Hydroxyadipyl-CoA. 5-Carboxy-2-pentenoyl-CoA + H2O <=> (3S)-3-Hydroxyadipyl-CoA (R06942, EC 4.2.1.17). Catalysed by enoyl-CoA hydratase: RLCC275e_23770; 3-hydroxyacyl-CoA dehydrogenase / enoyl-CoA hydratase / 3-hydroxybutyryl-CoA epimerase: RLCC275e_01080.
* (3S)-3-Hydroxyadipyl-CoA <=> 3-Oxoadipyl-CoA. (3S)-3-Hydroxyadipyl-CoA + NAD+ <=> 3-Oxoadipyl-CoA + NADH + H+ (R06941, EC 1.1.1.157, 1.1.1.35). Catalysed by 3-hydroxybutyryl-CoA dehydrogenase: RLCC275e_19780; 3-hydroxyacyl-CoA dehydrogenase / enoyl-CoA hydratase / 3-hydroxybutyryl-CoA epimerase: RLCC275e_01080.
* Coproporphyrin III <=> Fe-coproporphyrin III. Fe-coproporphyrin III + 2 H+ <=> Coproporphyrin III + Fe2+ (R11329, EC 4.99.1.9). Catalysed by protoporphyrin/coproporphyrin ferrochelatase: RLCC275e_18455.
* 2,5-Diamino-6-(5-phospho-D-ribosylamino)pyrimidin-4(3H)-one <=> 2,5-Diamino-6-(5-phospho-D-ribitylamino)pyrimidin-4(3H)-one. 2,5-Diamino-6-(5-phospho-D-ribosylamino)pyrimidin-4(3H)-one + NADH + H+ <=> 2,5-Diamino-6-(5-phospho-D-ribitylamino)pyrimidin-4(3H)-one + NAD+ (R09375, EC 1.1.1.302). Catalysed by 2,5-diamino-6-(ribosylamino)-4(3H)-pyrimidinone 5'-phosphate reductase: RLCC275e_03905.
* Glycine <=> Iminoglycine. Glycine + Oxygen <=> Iminoglycine + Hydrogen peroxide (R07463, EC 1.4.3.19). Catalysed by glycine oxidase: RLCC275e_16310.
* Oxaloacetate <=> Phosphoenolpyruvate. ATP + Oxaloacetate <=> ADP + Phosphoenolpyruvate + CO2 (R00341, EC 4.1.1.49). Catalysed by phosphoenolpyruvate carboxykinase (ATP): RLCC275e_22070.
* L-Galactose <=> L-Galactono-1,4-lactone. L-Galactose + NAD+ <=> L-Galactono-1,4-lactone + NADH + H+ (R07675, EC 1.1.1.122). Catalysed by D-threo-aldose 1-dehydrogenase: RLCC275e_00705.
* Oxaloacetate <=> L-Aspartate. L-Aspartate + 2-Oxoglutarate <=> Oxaloacetate + L-Glutamate (R00355, EC 2.6.1.1). Catalysed by aspartate aminotransferase: RLCC275e_15530, RLCC275e_25295, RLCC275e_32800.
* Glycine <=> 5-Aminolevulinate. Succinyl-CoA + Glycine <=> 5-Aminolevulinate + CoA + CO2 (R00830, EC 2.3.1.37). Catalysed by 5-aminolevulinate synthase: hemA (RLCC275e_20090), hemA (RLCC275e_25680).
* Sirohydrochlorin <=> Siroheme. Siroheme + 2 H+ <=> Fe2+ + Sirohydrochlorin (R02864, EC 4.99.1.4). Catalysed by uroporphyrin-III C-methyltransferase / precorrin-2 dehydrogenase / sirohydrochlorin ferrochelatase: cobA.
* N-Acetyl-L-citrulline <=> L-Citrulline. N-Acetyl-L-citrulline + H2O <=> Acetate + L-Citrulline (R09107, EC 3.5.1.16). Catalysed by acetylornithine deacetylase: argE.
* Anthraniloyl-CoA <=> 2-Methylquinolin-4-ol. Anthraniloyl-CoA + 2 Malonyl-CoA <=> 2-Methylquinolin-4-ol + 3 CO2 + 3 CoA (R12049, EC 2.3.1.-). Catalysed by acyl carrier protein: RLCC275e_06070.
* Indoleglycerol phosphate <=> Indole. Indoleglycerol phosphate <=> Indole + D-Glyceraldehyde 3-phosphate (R02340, EC 4.2.1.20). Catalysed by tryptophan synthase alpha chain: RLCC275e_21995; tryptophan synthase beta chain: trpB.
* Nitrogen <=> Ammonia. 16 ATP + Nitrogen + 8 Reduced ferredoxin + 8 H+ + 16 H2O <=> 16 Orthophosphate + 16 ADP + 8 Oxidized ferredoxin + 2 Ammonia + Hydrogen (R05185, EC 1.18.6.1). Catalysed by nitrogenase molybdenum-iron protein alpha chain: nifD (RLCC275e_33610); nitrogenase iron protein NifH: nifH (RLCC275e_33605); nitrogenase molybdenum-iron protein beta chain: nifK (RLCC275e_33615).
* Acetate <=> Acetyl phosphate. ATP + Acetate <=> ADP + Acetyl phosphate (R00315, EC 2.7.2.1). Catalysed by acetate kinase: RLCC275e_17780.
* Acetate <=> Acetyl-CoA. ATP + Acetate + CoA <=> AMP + Diphosphate + Acetyl-CoA (R00235, EC 6.2.1.1). Catalysed by acetyl-CoA synthetase: RLCC275e_19675, acs (RLCC275e_21805).
* L-Gulonate <=> L-Gulono-1,4-lactone. L-Gulono-1,4-lactone + H2O <=> L-Gulonate (R02933, EC 3.1.1.17). Catalysed by gluconolactonase: RLCC275e_19345, RLCC275e_24685, RLCC275e_32550.
* 2-Amino-3-carboxymuconate semialdehyde <=> 2-Aminomuconate semialdehyde. 2-Amino-3-carboxymuconate semialdehyde <=> 2-Aminomuconate semialdehyde + CO2 (R04323, EC 4.1.1.45). Catalysed by aminocarboxymuconate-semialdehyde decarboxylase: RLCC275e_25575.
* 5,10-Methylenetetrahydrofolate <=> 5-Methyltetrahydrofolate. 5-Methyltetrahydrofolate + NAD+ <=> 5,10-Methylenetetrahydrofolate + NADH + H+ (R07168, EC 1.5.1.54). Catalysed by methylenetetrahydrofolate reductase (NADH): metF (RLCC275e_14535).
* L-4-Hydroxyphenylglycine + L-Arginine + L-Serine <=> Nocardicin G. 5 ATP + 3 L-4-Hydroxyphenylglycine + L-Arginine + L-Serine + H2O <=> 5 AMP + 5 Diphosphate + Nocardicin G + L-4-Hydroxyphenylglycyl-L-arginine (R10880). Catalysed by MbtH protein: RLCC275e_24825.
* 5-Aminopentanal <=> 5-Aminopentanoate. 5-Aminopentanal + NAD+ + H2O <=> 5-Aminopentanoate + NADH + H+ (R12215, EC 1.2.1.19). Catalysed by aminobutyraldehyde dehydrogenase: RLCC275e_19080.
* Thiamin monophosphate <=> Thiamine. Thiamin monophosphate + H2O <=> Thiamine + Orthophosphate (R02135, EC 3.1.3.1, 3.1.3.100). Catalysed by alkaline phosphatase: RLCC275e_21730; ribosome biogenesis GTPase / thiamine phosphate phosphatase: rsgA (RLCC275e_24120).
* Thiamine <=> Thiamin diphosphate. ATP + Thiamine <=> AMP + Thiamin diphosphate (R00619, EC 2.7.6.2). Catalysed by thiamine pyrophosphokinase: RLCC275e_21265.
* L-Tryptophan <=> Tryptamine. L-Tryptophan <=> Tryptamine + CO2 (R00685, EC 4.1.1.105, 4.1.1.28). Catalysed by aromatic-L-amino-acid/L-tryptophan decarboxylase: RLCC275e_26640.
* 2-trans,6-trans-Farnesal <=> Farnesoic acid. 2-trans,6-trans-Farnesal + NAD+ + H2O <=> Farnesoic acid + NADH + H+ (R08146, EC 1.2.1.3). Catalysed by aldehyde dehydrogenase (NAD+): RLCC275e_11660, RLCC275e_26030, RLCC275e_27650.
* L-Threonine <=> 2-Oxobutanoate. L-Threonine <=> 2-Oxobutanoate + Ammonia (R00996, EC 4.3.1.19). Catalysed by threonine dehydratase: ilvA, RLCC275e_18330; L-serine/L-threonine ammonia-lyase: RLCC275e_21695.
* (Gal)1 (GlcNAc)2 (S)1 <=> (Gal)1 (GlcNAc)1 (S)1. G13074 + H2O <=> G01391 + N-Acetyl-D-glucosamine (R07809, EC 3.2.1.52). Catalysed by hexosaminidase: RLCC275e_19245, RLCC275e_29990.
* (Gal)1 (GlcNAc)2 (S)2 <=> (Gal)1 (GlcNAc)1 (S)1. G13073 + H2O <=> G01391 + N-Acetyl-D-glucosamine 6-sulfate (R07810, EC 3.2.1.52). Catalysed by hexosaminidase: RLCC275e_19245, RLCC275e_29990.
* S-Adenosyl-L-homocysteine <=> S-Ribosyl-L-homocysteine. S-Adenosyl-L-homocysteine + H2O <=> S-Ribosyl-L-homocysteine + Adenine (R00194, EC 3.2.2.9). Catalysed by adenosylhomocysteine nucleosidase: RLCC275e_23440.
* 7,8-Dihydroneopterin 3'-triphosphate <=> 6-Pyruvoyltetrahydropterin. 7,8-Dihydroneopterin 3'-triphosphate <=> 6-Pyruvoyltetrahydropterin + Triphosphate (R04286, EC 4.2.3.12). Catalysed by 6-pyruvoyltetrahydropterin/6-carboxytetrahydropterin synthase: queD.
* N-Acetyl-D-mannosamine <=> N-Acetyl-D-mannosamine 6-phosphate. ATP + N-Acetyl-D-mannosamine <=> ADP + N-Acetyl-D-mannosamine 6-phosphate (R02705, EC 2.7.1.60). Catalysed by N-acylmannosamine kinase: RLCC275e_01920.
* L-Tyrosine <=> Tyramine. L-Tyrosine <=> Tyramine + CO2 (R00736, EC 4.1.1.28). Catalysed by aromatic-L-amino-acid/L-tryptophan decarboxylase: RLCC275e_26640.
* Ammonia <=> L-Glutamine. ATP + L-Glutamate + Ammonia <=> ADP + Orthophosphate + L-Glutamine (R00253, EC 6.3.1.2). Catalysed by glutamine synthetase: RLCC275e_01885, RLCC275e_05575, glnA (RLCC275e_09850), RLCC275e_14655, RLCC275e_16115, glnT (RLCC275e_30225).
* (2R)-3-Sulfolactate <=> 3-Sulfopyruvate. (2R)-3-Sulfolactate + NAD+ <=> 3-Sulfopyruvate + NADH + H+ (R07136, EC 1.1.1.37). Catalysed by malate dehydrogenase: mdh.
* Sedoheptulose 7-phosphate <=> D-glycero-beta-D-manno-Heptose 7-phosphate (R05645, EC 5.3.1.28). Catalysed by D-sedoheptulose 7-phosphate isomerase: RLCC275e_32040.
* Propanoyl-CoA <=> Propenoyl-CoA. Electron-transferring flavoprotein + Propanoyl-CoA <=> Reduced electron-transferring flavoprotein + Propenoyl-CoA (R04432, EC 1.3.8.1). Catalysed by butyryl-CoA dehydrogenase: RLCC275e_32210.
* 3-Oxopropanoate <=> Acetyl-CoA. 3-Oxopropanoate + CoA + NAD+ <=> Acetyl-CoA + CO2 + NADH + H+ (R00705, EC 1.2.1.18, 1.2.1.27). Catalysed by malonate-semialdehyde dehydrogenase (acetylating) / methylmalonate-semialdehyde dehydrogenase: RLCC275e_02050.
* 3-Oxopropanoate <=> Acetyl-CoA. 3-Oxopropanoate + CoA + NADP+ <=> Acetyl-CoA + CO2 + NADPH + H+ (R00706, EC 1.2.1.18). Catalysed by malonate-semialdehyde dehydrogenase (acetylating) / methylmalonate-semialdehyde dehydrogenase: RLCC275e_02050.
* Reduced FMN <=> FMN. Reduced FMN + NAD+ <=> FMN + NADH + H+ (R05705, EC 1.5.1.36). Catalysed by flavin-dependent trigonelline monooxygenase, reductase component: RLCC275e_31950.
* 2-Hydroxy-5-carboxymethylmuconate semialdehyde <=> 5-Carboxymethyl-2-hydroxymuconate. 2-Hydroxy-5-carboxymethylmuconate semialdehyde + NAD+ + H2O <=> 5-Carboxymethyl-2-hydroxymuconate + NADH + H+ (R04418, EC 1.2.1.60). Catalysed by 5-carboxymethyl-2-hydroxymuconic-semialdehyde dehydrogenase: hpaE (RLCC275e_26650).
* 5-Carboxymethyl-2-hydroxymuconate <=> 5-Carboxy-2-oxohept-3-enedioate (R04379, EC 5.3.3.10). Catalysed by 5-carboxymethyl-2-hydroxymuconate isomerase: RLCC275e_26655.
* D-Galacturonate <=> D-Tagaturonate (R01983, EC 5.3.1.12). Catalysed by glucuronate isomerase: uxaC.
* Uracil <=> (Z)-3-Ureidoacrylate peracid. Uracil + Reduced FMN + Oxygen <=> (Z)-3-Ureidoacrylate peracid + FMN (R09936, EC 1.14.99.46). Catalysed by flavin reductase: RLCC275e_26705.
* 3-Aminopropanal <=> beta-Alanine. 3-Aminopropanal + NAD+ + H2O <=> beta-Alanine + NADH + H+ (R00904, EC 1.2.1.3). Catalysed by aldehyde dehydrogenase (NAD+): RLCC275e_11660, RLCC275e_26030, RLCC275e_27650.
